One subsystem of 1244529.3 (emmamglass/PATHGENN), a genome-scale metabolic model of Campylobacter fetus subsp. testudinum Sp3: 6 reactions and 17 genes.
The model file names no subsystems; reactions are grouped by the subsystem or pathway that their identifiers have in BiGG, VMH, KEGG or MetaCyc, so a group may be only a fragment of its pathway.
The model names genes by KEGG entries, such as mkn:MKAN_27165. These are probably homologs, not this organism's own genes.

- Selenite + 3 NADPH + 4 H+ <-> Selenide + 3 H2O + 3 NADP in the cytosol. Hydrogen selenide:NADP+ oxidoreductase (EC 1.8.1.-, 1.8.1.9), encoded by mkn:MKAN_27165 or camp:CFT03427_0302 or camp:CFT03427_0638 or txy:Thexy_0250.
- H2O + ATP + Selenide <-> Phosphate + AMP + H+ + Selenophosphate in the cytosol. Selenide,Water Dikinase (EC 2.7.9.3), encoded by camp:CFT03427_0349.
- Selenophosphate + L-Seryl-tRNA(Sec) <-> L-Selenocysteinyl-tRNA(Sec) + Phosphate + 2 H+ in the cytosol. Selenocysteine synthase (EC 2.9.1.1), encoded by camp:CFT03427_1505.
- Methylselenic acid + 2 NADPH + 3 H+ <-> Methaneselenol + 2 H2O + 2 NADP in the cytosol. methaneselenol:NADP+ oxidoreductase (EC 1.8.1.9), encoded by mkn:MKAN_27165 or camp:CFT03427_0302 or camp:CFT03427_0638 or txy:Thexy_0250.
- Selenate + ATP <-> Adenylylselenate + PPi in the cytosol. ATP:selenate adenylyltransferase (EC 2.7.7.4), encoded by camp:CFT03427_0416 or rpe:RPE_1761 or bra:BRADO1063 or paco:AACT_2993 or bbt:BBta_6984 or pmob:HG718_01310 or cad:Curi_c25190 or ccoi:YSU_00810 or fpla:A4U99_03100.
- Selenohomocysteine + 5-Methyltetrahydropteroyltri-L-glutamate <-> Selenomethionine + Tetrahydropteroyltri-L-glutamate in the cytosol. 5-methyltetrahydropteroyltri-L-glutamate:L-selenohomocysteine Se-methyltransferase (EC 2.1.1.13, 2.1.1.14), encoded by cfp:CR44_04445 or daa:AKL17_2636.

Genes: mkn:MKAN_27165, camp:CFT03427_0302, camp:CFT03427_0638, txy:Thexy_0250, camp:CFT03427_0416, rpe:RPE_1761, bra:BRADO1063, paco:AACT_2993, bbt:BBta_6984, pmob:HG718_01310, cad:Curi_c25190, ccoi:YSU_00810, fpla:A4U99_03100, cfp:CR44_04445, daa:AKL17_2636, camp:CFT03427_1505, camp:CFT03427_0349

Subsystem: Selenocompound metabolism